Lysine biosynthesis in Capnocytophaga gingivalis
Subsystem of 1017.4 (emmamglass/ProbioticsAndWomensHealth), a genome-scale metabolic model of Capnocytophaga gingivalis. It holds 9 reactions and 12 genes.
The model file names no subsystems; reactions are grouped by the subsystem or pathway that their identifiers have in BiGG, VMH, KEGG or MetaCyc, so a group may be only a fragment of its pathway.
Identifiers like sds:SDEG_0384 are KEGG genes, often of other species, which seem to stand in for this genome's matching genes.

1. N-Succinyl-LL-2,6-diaminoheptanedioate amidohydrolase (rxn01973_c), EC 3.5.1.18
   N-Succinyl-L-2,6-diaminopimelate + H2O <=> Succinate + LL-2,6-Diaminopimelate  (cytosol)
   Genes: sds:SDEG_0384 or pws:A7983_01480

2. DAPE (rxn27789_c), EC 5.1.1.7
   LL-2,6-Diaminopimelate <=> meso-2,6-Diaminopimelate  (cytosol)
   Genes: cgh:CGC50_02840

3. Udp-N-Acetylmuramoyl-L-Alanyl-D-Glutamate:(L)-Meso-2,6-Diaminoheptanedioate Gamma-Ligase (Adp-Forming) (rxn02011_c), EC 6.3.2.13
   UDP-N-acetylmuramoyl-L-alanyl-D-glutamate + ATP + meso-2,6-Diaminopimelate => UDP-N-acetylmuramoyl-L-alanyl-D-gamma-glutamyl-meso-2-6-diaminopimelate + ADP + Phosphate + H+  (cytosol)
   Genes: cgh:CGC50_05620

4. UDP-N-acetylmuramoyl-L-alanyl-D-glutamyl-meso-2,6-diaminopimeloyl-D-alanyl-D-alanine synthetase (rxn13914_c), EC 6.3.2.10, 6.3.2.15
   Ala-Ala + UDP-N-acetylmuramoyl-L-alanyl-D-gamma-glutamyl-meso-2-6-diaminopimelate + ATP <=> Phosphate + UDP-N-acetylmuramoyl-L-alanyl-D-glutamyl-6-carboxy-L-lysyl-D-alanyl- D-alanine + ADP + H+  (cytosol)
   Genes: dsf:UWK_01734 or hmo:HM1_1592 or slac:SKTS_14590 or cgh:CGC50_05930

5. DAP-decarboxylase (rxn27788_c), EC 4.1.1.20
   H+ + meso-2,6-Diaminopimelate => L-Lysine + CO2  (cytosol)
   Genes: cgh:CGC50_12585

6. (S)-2,3,4,5-tetrahydropyridine-2,6-dicarboxylate:NAD(P)+ oxidoreductase (rxn27816_c), EC 1.3.1.26
   tetrahydrodipicolinate + NAD <=> Dihydrodipicolinate + NADH + H+  (cytosol)
   Genes: cgh:CGC50_00350

7. (S)-2,3,4,5-tetrahydropyridine-2,6-dicarboxylate:NAD(P)+ oxidoreductase (rxn27815_c), EC 1.3.1.26
   NADP + tetrahydrodipicolinate <=> NADPH + H+ + Dihydrodipicolinate  (cytosol)
   Genes: cgh:CGC50_00350

8. Succinyl-Coa:2,3,4,5-Tetrahydropyridine-2,6-Dicarboxylate N-Succinyltransferase (rxn03031_c), EC 2.3.1.117
   H2O + Succinyl-CoA + tetrahydrodipicolinate <=> N-Succinyl-L-2-amino-6-oxopimelate + CoA  (cytosol)
   Genes: cgh:CGC50_13080

9. N-Succinyl-L-2,6-Diaminoheptanedioate:2-Oxoglutarate Amino-Transferase (rxn03087_c), EC 2.6.1.17
   2-Oxoglutarate + N-Succinyl-L-2,6-diaminopimelate <=> L-Glutamate + N-Succinyl-L-2-amino-6-oxopimelate  (cytosol)
   Genes: cgh:CGC50_01095

Genes: dsf:UWK_01734, hmo:HM1_1592, slac:SKTS_14590, cgh:CGC50_05930, cgh:CGC50_02840, cgh:CGC50_05620, sds:SDEG_0384, pws:A7983_01480, cgh:CGC50_12585, cgh:CGC50_00350, cgh:CGC50_13080, cgh:CGC50_01095